Two-component system - Cellulomonas sp. ATA003
KEGG pathway cela02020
Organism: Cellulomonas sp. ATA003 (Prokaryotes > Bacteria > Actinomycetota > Cellulomonas)
The steps and any description are KEGG's general ones. This genome's genes are matched to them by orthology.
Only part of this genome's gene assignments is listed here.
Class: Environmental Information Processing > Signal transduction

Interactions and regulation (reference wiring, genes placed by orthology)
* Key: -> activation, -| inhibition, => induced expression, =| repressed expression, --- binding, -+- dissociation, ..> indirect effect, -/- lost interaction, ... state change.
* mtrA => dnaA

Genes
* narH (REH70_09195): nitrate reductase / nitrite oxidoreductase, beta subunit [K00371; EC 1.7.5.1, 1.7.99.-]
* narI (REH70_09205): nitrate reductase gamma subunit [K00374; EC 1.7.5.1, 1.7.99.-]
* glsA (REH70_13825): glutaminase [K01425; EC 3.5.1.2]
* dnaA (REH70_19000): chromosomal replication initiator protein [K02313]
* REH70_03950: hypothetical protein [K02651]
* REH70_17065: methyl-accepting chemotaxis protein [K03406]
* REH70_19620: methyl-accepting chemotaxis protein [K03406]
* mtrA (REH70_03740): two-component system, OmpR family, response regulator MtrA [K07670]
